bin25.fa_assembly.RAST.mdl (vicru93/Community-scale-metabolic-modelling-in-AD): Exchange and demand reactions
Organism: an organism or community that the file does not name
78 reactions.

Boundary reactions, extracellular space, both ways: Thyminose; L-methionine R-oxide; L-Methionine; BET; Nitrous oxide; butanesulfonate; O2; Co2+; Citrate; L-Valine; L-Proline; Thiamin; L-Glutamine; fe3; Uracil; Fe-enterochlin; CO2; L-Leucine; NH3; L-Cysteate; L-Isoleucine; methanesulfonate; Phosphate; Fe2+; L-Tryptophan; D-Serine; Formate; Acetate; Enterobactin; n-Butanol; L-Serine; H+; tungstate; XAN; Taurine; Oxalate; Tetrathionate; Acetaldehyde; Mn2+; Hg2+; hexanesulfonate; Pyruvate; L-Methionine S-oxide; Cu2+; Na+; Ca2+; Glycine; H2; Zn2+; D-Lactate; Sulfoacetate; D-Methionine; PPi; ARSENOBETAINE; Folate; Butyro-betaine; Ethanol; Cl-; K+; crotonobetaine; H2O; H2S; Sulfite; BIOT; H2S2O3; D-Ribose; (R)-1,2-Propanediol; Pb; NO; MOPS; ethanesulfonate; Molybdate; Mg; Isethionate; tricarballylate; Cd2+; D-Alanine.

Boundary reactions, cytosol, leaves the system: Biomass.